SRR22360824_bin.10 (ParkinsonLab/Chicken_microbiome): guanosine nucleotides degradation III
Organism: an organism or community that the file does not name
26 reactions and 3 genes.

- H2O + AMP => Phosphate + Adenosine in the cytosol. Adenosine 5'-monophosphate phosphohydrolase (EC 3.1.3.5), encoded by k141_96373_1563_820.
- Phosphate + Adenosine <=> Adenine + Ribose 1-phosphate in the cytosol. Adenosine:phosphate alpha-D-ribosyltransferase (EC 2.4.2.1), encoded by k141_110321_2108_1410 or k141_216028_6887_6090.
- Phosphate + Deoxyadenosine <=> Adenine + deoxyribose-1-phosphate in the cytosol. Deoxyadenosine:orthophosphate ribosyltransferase (EC 2.4.2.1), encoded by k141_110321_2108_1410 or k141_216028_6887_6090.
- Phosphate + Deoxyguanosine <=> Guanine + deoxyribose-1-phosphate in the cytosol. Deoxyguanosine:orthophosphate ribosyltransferase (EC 2.4.2.1), encoded by k141_110321_2108_1410 or k141_216028_6887_6090.
- Phosphate + Guanosine <=> Ribose 1-phosphate + Guanine in the cytosol. guanosine:phosphate alpha-D-ribosyltransferase (EC 2.4.2.1), encoded by k141_110321_2108_1410 or k141_216028_6887_6090.
- Phosphate + Inosine <=> Ribose 1-phosphate + HYXN in the cytosol. inosine:phosphate alpha-D-ribosyltransferase (EC 2.4.2.1), encoded by k141_110321_2108_1410 or k141_216028_6887_6090.
- Phosphate + Deoxyinosine <=> HYXN + deoxyribose-1-phosphate in the cytosol. Deoxyinosine:orthophosphate ribosyltransferase (EC 2.4.2.1), encoded by k141_110321_2108_1410 or k141_216028_6887_6090.
- Phosphate + Deoxyuridine <=> Uracil + deoxyribose-1-phosphate in the cytosol. deoxyuridine:orthophosphate 2-deoxy-D-ribosyltransferase (EC 2.4.2.1), encoded by k141_110321_2108_1410 or k141_216028_6887_6090.
- Phosphate + Nebularine <=> Ribose 1-phosphate + Purine in the cytosol. purine-nucleoside:phosphate ribosyltransferase (EC 2.4.2.1), encoded by k141_110321_2108_1410 or k141_216028_6887_6090.
- H2O + CMP => Phosphate + Cytidine in the cytosol. Cytidine-5'-monophosphate phosphohydrolase (EC 3.1.3.5), encoded by k141_96373_1563_820.
- H2O + UMP => Phosphate + Uridine in the cytosol. Uridine 5'-monophosphate phosphohydrolase (EC 3.1.3.5), encoded by k141_96373_1563_820.
- H2O + IMP => Phosphate + Inosine in the cytosol. Inosine 5'-monophosphate phosphohydrolase (EC 3.1.3.5), encoded by k141_96373_1563_820.
- H2O + GMP => Phosphate + Guanosine in the cytosol. Guanosine 5'-monophosphate phosphohydrolase (EC 3.1.3.5), encoded by k141_96373_1563_820.
- H2O + dTMP => Phosphate + Thymidine in the cytosol. Thymidylate 5'-phosphohydrolase (EC 3.1.3.5), encoded by k141_96373_1563_820.
- H2O + dCMP => Phosphate + Deoxycytidine in the cytosol. 2'-Deoxycytidine 5'-monophosphate phosphohydrolase (EC 3.1.3.5), encoded by k141_96373_1563_820.
- H2O + dGMP => Phosphate + Deoxyguanosine in the cytosol. 2'-Deoxyguanosine 5'-monophosphate phosphohydrolase (EC 3.1.3.5), encoded by k141_96373_1563_820.
- H2O + dAMP => Phosphate + Deoxyadenosine in the cytosol. 2'-Deoxyadenosine 5'-monophosphate phosphohydrolase (EC 3.1.3.5), encoded by k141_96373_1563_820.
- H2O + dUMP => Phosphate + Deoxyuridine in the cytosol. 2'-Deoxyuridine 5'-monophosphate phosphohydrolase (EC 3.1.3.5), encoded by k141_96373_1563_820.
- H2O + Nicotinamide ribonucleotide => Phosphate + N-Ribosylnicotinamide in the cytosol. Nicotinamide ribonucleotide phosphohydrolase (EC 3.1.3.5), encoded by k141_96373_1563_820.
- Phosphate + N-Ribosylnicotinamide => H+ + Ribose 1-phosphate + Nicotinamide in the cytosol. N-Ribosylnicotinamide:orthophosphate ribosyltransferase (EC 2.4.2.1), encoded by k141_110321_2108_1410 or k141_216028_6887_6090.
- H2O + XMP => Phosphate + Xanthosine in the cytosol. Xanthosine 5'-phosphate phosphohydrolase (EC 3.1.3.5), encoded by k141_96373_1563_820.
- Phosphate + Xanthosine => Ribose 1-phosphate + XAN in the cytosol. Xanthosine:orthophosphate ribosyltransferase (EC 2.4.2.1), encoded by k141_110321_2108_1410 or k141_216028_6887_6090.
- H2O + Nicotinate ribonucleotide => Phosphate + Nicotinate D-ribonucleoside in the cytosol. Nicotinate D-ribonucleotide phosphohydrolase (EC 3.1.3.5), encoded by k141_96373_1563_820.
- Phosphate + Nicotinate D-ribonucleoside => H+ + Ribose 1-phosphate + Niacin in the cytosol. Nicotinate D-ribonucleoside:orthophosphate ribosyltransferase (EC 2.4.2.1), encoded by k141_110321_2108_1410 or k141_216028_6887_6090.
- H2O + 5'-Ribonucleotide => Phosphate + H+ + Ribonucleoside in the cytosol. 5'-ribonucleotide phosphohydrolase (EC 3.1.3.5), encoded by k141_96373_1563_820.
- H2O + dIMP => Phosphate + Deoxyinosine in the cytosol. 5'-nucleotidase (dIMP) (EC 3.1.3.5), encoded by k141_96373_1563_820.

Genes: k141_96373_1563_820, k141_110321_2108_1410, k141_216028_6887_6090